v4.1.2 (Halion1/dFBA-Y.lipo): Citrate cycle (TCA cycle)
Organism: Yarrowia lipolytica
33 reactions and 31 genes.

reaction | equation | compartment | EC | gene rule | PMID
citrate to cis-aconitate(3-), cytoplasmic | citrate <-> cis-aconitate + H2O | cytoplasm | 4.2.1.3 | YALI0D09361g or YALI0E14949g | 15975908
cis-aconitate(3-) to isocitrate | cis-aconitate + H2O <-> isocitrate | cytoplasm | 4.2.1.3 | YALI0D09361g or YALI0E14949g | 15975908
isocitrate dehydrogenase (NADP) | isocitrate + NADP(+) -> 2-oxoglutarate + CO2 + NADPH | cytoplasm | 1.1.1.42 | YALI0F04095g | 9175438
fumarase, cytoplasmic | fumarate + H2O <-> (S)-malate | cytoplasm | 4.2.1.2 | YALI0C06776g | 11585823, 20231875
malate dehydrogenase, cytoplasmic | (S)-malate + NAD <-> H+ + NADH + oxaloacetate | cytoplasm | 1.1.1.37 | YALI0E14190g | 11914276
phosphoenolpyruvate carboxykinase | ATP + oxaloacetate -> ADP + CO2 + phosphoenolpyruvate | cytoplasm | 4.1.1.49 | YALI0C16995g | -
glycine cleavage system | L-glycine + NAD + THF -> 5,10-methylenetetrahydrofolate + ammonium + CO2 + NADH | mitochondrion | 1.4.4.2, 1.8.1.4, 2.1.2.10 | YALI0E00242g and YALI0F02849g and YALI0D20768g and YALI0A09856g | -
isocitrate dehydrogenase (NADP+), peroxisomal | isocitrate + NADP(+) -> 2-oxoglutarate + CO2 + NADPH | peroxisome | 1.1.1.42 | YALI0F04095g | 9175438
itaconate-CoA ligase (ADP-forming) | ATP + CoA + itaconate <-> ADP + itaconyl-CoA + phosphate | mitochondrion | 6.2.1.5 | YALI0D04741g and YALI0E24013g | 9874242
malate dehydrogenase, peroxisomal | (S)-malate + NAD <-> H+ + NADH + oxaloacetate | peroxisome | 1.1.1.37 | YALI0D16753g or YALI0E14190g | 9175438
citrate synthase, peroxisomal | acetyl-CoA + H2O + oxaloacetate -> CoA + H+ + citrate | peroxisome | 2.3.3.16 | YALI0E00638g or YALI0E02684g | 10587442
pyruvate carboxylase | ATP + bicarbonate + pyruvate -> ADP + H+ + oxaloacetate + phosphate | cytoplasm | 6.4.1.1 | YALI0C24101g or YALI0E07271g | -
pyruvate dehydrogenase | CoA + NAD + pyruvate -> acetyl-CoA + CO2 + NADH | mitochondrion | 1.2.4.1, 1.8.1.4, 2.3.1.12 | YALI0E27005g and YALI0F20702g and YALI0D20768g and YALI0B09845g and YALI0D23683g | 8433986
citrate synthase | acetyl-CoA + H2O + oxaloacetate -> citrate + CoA + H+ | mitochondrion | 2.3.3.1 | YALI0E00638g or YALI0E02684g | 9140965
citrate to cis-aconitate(3-) | citrate <-> cis-aconitate + H2O | mitochondrion | 4.2.1.3 | YALI0D09361g or YALI0E14949g | 21623372
cis-aconitate(3-) to isocitrate | cis-aconitate + H2O <-> isocitrate | mitochondrion | 4.2.1.3 | YALI0D09361g or YALI0E14949g | 21623372
isocitrate dehydrogenase (NAD+) | isocitrate + NAD -> 2-oxoglutarate + CO2 + NADH | mitochondrion | 1.1.1.41 | YALI0D06303g or (YALI0E05137g and YALI0D06303g) or YALI0E05137g | 1644826
oxoglutarate dehydrogenase (lipoamide) | 2-oxoglutarate + H+ + lipoamide -> CO2 + S(8)-succinyldihydrolipoamide | mitochondrion | 1.2.4.2, 1.8.1.4, 2.3.1.61 | YALI0E16929g and YALI0D20768g and YALI0E33517g | 10224250
oxoglutarate dehydrogenase (dihydrolipoamide S-succinyltransferase) | CoA + S(8)-succinyldihydrolipoamide -> dihydrolipoamide + succinyl-CoA | mitochondrion | 1.2.4.2, 1.8.1.4, 2.3.1.61 | YALI0E16929g and YALI0D20768g and YALI0E33517g | 2178788
glycine-cleavage complex (lipoamide) | dihydrolipoamide + NAD -> H+ + lipoamide + NADH | mitochondrion | 1.2.4.2, 1.4.4.2, 1.8.1.4, 2.1.2.10, 2.3.1.61 | YALI0E00242g and YALI0F02849g and YALI0D20768g and YALI0A09856g | -
glycine-cleavage complex (lipoamide) | H+ + L-glycine + lipoamide -> CO2 + S(8)-aminomethyldihydrolipoamide | mitochondrion | 1.4.4.2, 1.8.1.4, 2.1.2.10 | YALI0E00242g and YALI0F02849g and YALI0D20768g and YALI0A09856g | -
glycine-cleavage system (lipoamide) | S(8)-aminomethyldihydrolipoamide + THF -> 5,10-methylenetetrahydrofolate + ammonium + dihydrolipoamide | mitochondrion | 1.4.4.2, 1.8.1.4, 2.1.2.10 | YALI0E00242g and YALI0F02849g and YALI0D20768g and YALI0A09856g | -
succinate-CoA ligase (ADP-forming) | ADP + phosphate + succinyl-CoA -> ATP + CoA + succinate | mitochondrion | 6.2.1.5 | YALI0D04741g and YALI0E24013g | 9874242
succinate dehydrogenase (ubiquinone-6) | succinate + ubiquinone-6 <-> fumarate + ubiquinol-6 | mitochondrion | 1.3.5.1 | YALI0A14784g and YALI0D11374g and YALI0E29667g and YALI0D23397g | 9929002
fumarase | fumarate + H2O <-> (S)-malate | mitochondrion | 4.2.1.2 | YALI0C06776g | 9627400
malate dehydrogenase | (S)-malate + NAD <-> H+ + NADH + oxaloacetate | mitochondrion | 1.1.1.37 | YALI0D16753g or YALI0E14190g | 9175438
2-methylcitrate synthase | H2O + oxaloacetate + propionyl-CoA -> 2-methylcitrate + CoA + H+ | mitochondrion | 2.3.3.1 | YALI0E00638g or YALI0E02684g | 16332871 Closed in the default model.
isocitrate dehydrogenase | isocitrate + NADP(+) -> 2-oxoglutarate + CO2 + NADPH | mitochondrion | 1.1.1.42 | YALI0F04095g | 1989987, 8099357
tetrahydrofolate aminomethyltransferase | 5,10-methenyl-THF + H2O -> 5-formyltetrahydrofolic acid + H+ | mitochondrion | 1.4.4.2, 1.8.1.4, 2.1.2.10 | YALI0E00242g and YALI0F02849g and YALI0D20768g and YALI0A09856g | -
ATP-citrate lyase | ATP + citrate + CoA -> acetyl-CoA + ADP + oxaloacetate + phosphate | cytoplasm | 2.3.3.8 | YALI0E34793g and YALI0D24431g | -
glycine-cleavage complex (lipoylprotein) | H+ + L-glycine + lipoylprotein -> CO2 + S(8)-aminomethyldihydrolipoylprotein | mitochondrion | 1.4.4.2, 1.8.1.4, 2.1.2.10 | YALI0E00242g and YALI0F02849g and YALI0D20768g and YALI0A09856g | -
glycine-cleavage complex (lipoylprotein) | S(8)-aminomethyldihydrolipoylprotein + THF -> 5,10-methylenetetrahydrofolate + ammonium + dihydrolipoylprotein | mitochondrion | 1.4.4.2, 1.8.1.4, 2.1.2.10 | YALI0E00242g and YALI0F02849g and YALI0D20768g and YALI0A09856g | -
glycine-cleavage complex (lipoylprotein) | dihydrolipoylprotein + NAD -> H+ + lipoylprotein + NADH | mitochondrion | 1.4.4.2, 1.8.1.4, 2.1.2.10 | YALI0E00242g and YALI0F02849g and YALI0D20768g and YALI0A09856g | -